One subsystem of SRR9206390.asm1 (Gibbons-Lab/2021_microbiome_course_data), a genome-scale metabolic model of an organism or community that the file does not name: 6 reactions and 8 genes.
The model file names no subsystems; reactions are grouped by the subsystem or pathway that their identifiers have in BiGG, VMH, KEGG or MetaCyc, so a group may be only a fragment of its pathway.

- Crotonoyl-CoA + H+ + NADH -> Butanoyl-CoA + NAD+ in the cytosol. Acyl-CoA dehydrogenase (butanoyl-CoA) (EC 1.3.1.44, 1.3.1.9, 1.3.99.2), encoded by k141_17_71.
- H+ + Trans-Hex-2-enoyl-CoA + NADH <-> Hexanoyl-CoA (n-C6:0CoA) + NAD+ in the cytosol. Acyl-CoA dehydrogenase (hexanoyl-CoA) (EC 1.3.1.44), encoded by k141_17_71.
- NAD+ + Octanoyl-CoA (n-C8:0CoA) <-> H+ + NADH + Trans-Oct-2-enoyl-CoA in the cytosol. Acyl-CoA dehydrogenase (octanoyl-CoA) (EC 1.3.99.3), encoded by k141_17_71.
- ATP + CoA + Tetradecanoate (n-C14:0) -> AMP + Diphosphate + Tetradecanoyl-CoA (n-C14:0CoA) in the cytosol. Fatty acid  CoA ligase  tetradecanoate, encoded by k141_21_102 or k141_22_239 or k141_23_51 or k141_36_415 or k141_50_123 or k141_56_53.
- NAD+ + Tetradecanoyl-CoA (n-C14:0CoA) <-> H+ + NADH + Trans-Tetradec-2-enoyl-CoA in the cytosol. Acyl-CoA dehydrogenase (tetradecanoyl-CoA) (EC 1.3.99.3), encoded by k141_17_71.
- (S)-3-Hydroxybutanoyl-CoA + 4 H+ -> Crotonyl-CoA + H2O in the cytosol. HBCH, encoded by k141_17_214.

Genes: k141_17_71, k141_21_102, k141_22_239, k141_23_51, k141_36_415, k141_50_123, k141_56_53, k141_17_214

Subsystem: Fatty Acid Degradation